De Novo Triacylglycerol Biosynthesis TG(10:0/10:0/16:0) (SMP0104783, PW105824)

Organism: Rattus norvegicus
Category: Metabolic

Description:
A triglyceride (TG, triacylglycerol, TAG, or triacylglyceride) is an ester derived from glycerol and three fatty acids. Triglycerides are the main constituents of body fat in humans and other animals, as well as vegetable fat. They are also present in the blood to enable the bidirectional transference of adipose fat and blood glucose from the liver, and are a major component of human skin oils (Wikipedia). De novo biosynthesis of triglycerides is also known as the phosphatidic acid pathway, and it is mainly associated with the liver and adipose tissue. All membrane-localized enzymes are coloured dark green in the image. First, dihydroxyacetone phosphate (or glycerone phosphate) from glycolysis is used by the cytosolic enzyme glycerol-3-phosphate dehydrogenase [NAD(+)] to synthesize sn-glycerol 3-phosphate. Second, the mitochondrial outer membrane enzyme glycerol-3-phosphate acyltransferase esterifies an acyl-group to the sn-1 position of sn-glycerol 3-phosphate to form 1-acyl-sn-glycerol 3-phosphate (lysophosphatidic acid or LPA). The next three steps are localized to the endoplasmic reticulum membrane. The enzyme 1-acyl-sn-glycerol-3-phosphate acyltransferase converts LPA into phosphatidic acid (1,2-diacyl-sn-glycerol 3-phosphate) by esterifying an acyl-group to the sn-2 position of the glycerol backbone. Next, magnesium-dependent phosphatidate phosphatase catalyzes the conversion of phosphatidic acid into diacylglycerol. Last, the enzyme diacylglycerol O-acyltransferase synthesizes triacylglycerol from diacylglycerol and a fatty acyl-CoA.

Reactions and transport:
1. NADH + Dihydroxyacetone phosphate + Hydrogen Ion => NAD + Glycerol 3-phosphate; catalysed by Glycerol-3-phosphate dehydrogenase [NAD(+)], cytoplasmic (Gpd1l)
2. Decanoyl-CoA + Glycerol 3-phosphate => Coenzyme A + LPA(10:0/0:0); catalysed by Glycerol-3-phosphate acyltransferase 2, mitochondrial (Gpat2)
3. Transport: LPA(10:0/0:0) [Mitochondrial Outer Membrane] => LPA(10:0/0:0) [Endoplasmic Reticulum Membrane]
4. LPA(10:0/0:0) + Decanoyl-CoA => Coenzyme A + PA(10:0/10:0); catalysed by 1-acylglycerol-3-phosphate O-acyltransferase 1
5. Water + PA(10:0/10:0) => DG(10:0/10:0/0:0) + Phosphate; catalysed by Lipin 2
6. DG(10:0/10:0/0:0) + Palmityl-CoA => Coenzyme A + TG(10:0/10:0/16:0); catalysed by Diacylglycerol O-acyltransferase (Dgat1)

Linked pathways:
Glycolysis via Dihydroxyacetone phosphate

Proteins:
Glycerol-3-phosphate dehydrogenase [NAD(+)] (Gpd1l, D3ZAP9); Glycerol-3-phosphate acyltransferase 2, mitochondrial (Gpat2, D3ZI76); 1-acylglycerol-3-phosphate O-acyltransferase 1; Lipin 2; Diacylglycerol O-acyltransferase 1 (Dgat1, Q9ERM3)

Metabolites:
Coenzyme A; DG(10:0/10:0/0:0); Decanoyl-CoA; Dihydroxyacetone phosphate; Glycerol 3-phosphate; Hydrogen Ion; LPA(10:0/0:0); NAD; NADH; PA(10:0/10:0); Palmityl-CoA; Phosphate; TG(10:0/10:0/16:0); Water